One subsystem of HT29 (SysBioChalmers/EnzymeConstrained_humanModels), a genome-scale metabolic model of Homo sapiens: 4 reactions and 4 genes.

1. HMR_3861, EC 2.6.1.1
   3-sulfinoalanine + AKG + H+ → 3-sulfinylpyruvic acid + glutamate  (cytosol)
   Genes: GOT1

2. Histamine N-Methyltransferase, EC 2.1.1.8
   SAM + THF → 5-methyl-THF + SAH  (cytosol)
   Genes: HNMT

3. HMR_4084, EC 3.1.3.7
   H2O + PAP → AMP + Pi  (cytosol)
   Genes: BPNT2 or BPNT1
   Evidence: PMID 10224133

4. HMR_4187, EC 3.1.3.7
   H2O + PAPS → adenylyl sulfate + Pi  (cytosol)
   Genes: BPNT2 or BPNT1
   Evidence: PMID 10224133

Subsystem: Sulfur metabolism